A KEGG organism pathway
Organism: Novosphingobium aromaticivorans (Prokaryotes > Bacteria > Alphaproteobacteria > Novosphingobium)
Derived from the reference map by orthology, which does not show that the pathway is active here.

[Reaction sequence 1]
1) D-Fructose 6-phosphate => D-Glucosamine 6-phosphate. L-Glutamine + D-Fructose 6-phosphate <=> L-Glutamate + D-Glucosamine 6-phosphate (R00768, EC 2.6.1.16). Catalysed by glutamine---fructose-6-phosphate transaminase (isomerizing): Saro_1202, Saro_2415.
2) D-Glucosamine 6-phosphate => alpha-D-Glucosamine 1-phosphate. alpha-D-Glucosamine 1-phosphate <=> D-Glucosamine 6-phosphate (R02060, EC 5.4.2.10). Catalysed by phosphoglucosamine mutase: Saro_0481.
3) alpha-D-Glucosamine 1-phosphate => N-Acetyl-alpha-D-glucosamine 1-phosphate. Acetyl-CoA + alpha-D-Glucosamine 1-phosphate <=> CoA + N-Acetyl-alpha-D-glucosamine 1-phosphate (R05332, EC 2.3.1.157). Catalysed by bifunctional UDP-N-acetylglucosamine pyrophosphorylase / glucosamine-1-phosphate N-acetyltransferase: Saro_1199.
4) N-Acetyl-alpha-D-glucosamine 1-phosphate => UDP-N-acetyl-alpha-D-glucosamine. UTP + N-Acetyl-alpha-D-glucosamine 1-phosphate <=> Diphosphate + UDP-N-acetyl-alpha-D-glucosamine (R00416, EC 2.7.7.23). Catalysed by bifunctional UDP-N-acetylglucosamine pyrophosphorylase / glucosamine-1-phosphate N-acetyltransferase: Saro_1199.
5) UDP-N-acetyl-alpha-D-glucosamine => UDP-N-acetyl-3-(1-carboxyvinyl)-D-glucosamine. Phosphoenolpyruvate + UDP-N-acetyl-alpha-D-glucosamine <=> UDP-N-acetyl-3-(1-carboxyvinyl)-D-glucosamine + Orthophosphate (R00660, EC 2.5.1.7). Catalysed by UDP-N-acetylglucosamine 1-carboxyvinyltransferase: Saro_0449.
6) UDP-N-acetyl-3-(1-carboxyvinyl)-D-glucosamine => UDP-N-acetylmuramate. UDP-N-acetylmuramate + NAD+ <=> UDP-N-acetyl-3-(1-carboxyvinyl)-D-glucosamine + NADH + H+ (R03191, EC 1.3.1.98). Catalysed by UDP-N-acetylmuramate dehydrogenase: Saro_1135. Alternatively: UDP-N-acetylmuramate + NADP+ <=> UDP-N-acetyl-3-(1-carboxyvinyl)-D-glucosamine + NADPH + H+ (R03192, EC 1.3.1.98). Catalysed by UDP-N-acetylmuramate dehydrogenase: Saro_1135.

[Reaction sequence 2]
1) D-Glucose 1-phosphate => dTDP-glucose. dTTP + D-Glucose 1-phosphate <=> Diphosphate + dTDP-glucose (R02328, EC 2.7.7.24). Catalysed by glucose-1-phosphate thymidylyltransferase: Saro_3238.
2) dTDP-glucose => dTDP-4-oxo-6-deoxy-D-glucose. dTDP-glucose <=> dTDP-4-oxo-6-deoxy-D-glucose + H2O (R06513, EC 4.2.1.46). Catalysed by dTDP-glucose 4,6-dehydratase: Saro_3235.
3) dTDP-4-oxo-6-deoxy-D-glucose <=> dTDP-4-dehydro-beta-L-rhamnose (R06514, EC 5.1.3.13). Catalysed by dTDP-4-dehydrorhamnose 3,5-epimerase: Saro_3237.
4) dTDP-4-dehydro-beta-L-rhamnose => dTDP-L-rhamnose. dTDP-L-rhamnose + NADP+ <=> dTDP-4-dehydro-beta-L-rhamnose + NADPH + H+ (R02777, EC 1.1.1.133). Catalysed by dTDP-4-dehydrorhamnose reductase: Saro_3236.

[Reaction sequence 3]
1) alpha-D-Glucose => alpha-D-Glucose 6-phosphate. ATP + alpha-D-Glucose <=> ADP + alpha-D-Glucose 6-phosphate (R01786, EC 2.7.1.2). Catalysed by glucokinase: Saro_1896.
2) alpha-D-Glucose 6-phosphate => D-Glucose 1-phosphate. D-Glucose 1-phosphate <=> alpha-D-Glucose 6-phosphate (R00959, EC 5.4.2.2). Catalysed by phosphoglucomutase: Saro_1655.
3) D-Glucose 1-phosphate => UDP-glucose. UTP + D-Glucose 1-phosphate <=> Diphosphate + UDP-glucose (R00289, EC 2.7.7.9). Catalysed by UTP--glucose-1-phosphate uridylyltransferase: Saro_0450.

[Reaction sequence 4]
1) D-Fructose 6-phosphate <=> D-Mannose 6-phosphate. D-Mannose 6-phosphate <=> D-Fructose 6-phosphate (R00772, EC 5.3.1.8). Catalysed by mannose-6-phosphate isomerase: Saro_0743.
2) D-Mannose 6-phosphate <=> D-Mannose 1-phosphate (R01818, EC 5.4.2.8). Catalysed by phosphomannomutase: Saro_3316, Saro_3790.
3) D-Mannose 1-phosphate => GDP-mannose. GTP + D-Mannose 1-phosphate <=> Diphosphate + GDP-mannose (R00885, EC 2.7.7.13). Catalysed by mannose-1-phosphate guanylyltransferase: Saro_0742.

[Reaction sequence 5]
1) alpha-D-Galactose => alpha-D-Galactose 1-phosphate. ATP + alpha-D-Galactose <=> ADP + alpha-D-Galactose 1-phosphate (R01092, EC 2.7.1.6). Catalysed by galactokinase: Saro_0544.
2) alpha-D-Galactose 1-phosphate => UDP-alpha-D-galactose. UDP-glucose + alpha-D-Galactose 1-phosphate <=> D-Glucose 1-phosphate + UDP-alpha-D-galactose (R00955, EC 2.7.7.12). Catalysed by UDPglucose--hexose-1-phosphate uridylyltransferase: Saro_0543.

[Reaction sequence 6]
1) UDP-glucose => UDP-glucuronate. UDP-glucose + H2O + 2 NAD+ <=> UDP-glucuronate + 2 NADH + 2 H+ (R00286, EC 1.1.1.22). Catalysed by UDPglucose 6-dehydrogenase: Saro_3255.
2) UDP-glucuronate <=> UDP-D-galacturonate (R01385, EC 5.1.3.6). Catalysed by UDP-glucuronate 4-epimerase: Saro_3151.

[Reaction sequence 7]
1) UDP-N-acetyl-alpha-D-glucosamine <=> UDP-N-acetyl-D-mannosamine (R00420, EC 5.1.3.14). Catalysed by UDP-N-acetylglucosamine 2-epimerase (non-hydrolysing): Saro_3149.
2) UDP-N-acetyl-D-mannosamine => UDP-N-acetyl-D-mannosaminouronate. UDP-N-acetyl-D-mannosamine + 2 NAD+ + H2O <=> UDP-N-acetyl-D-mannosaminouronate + 2 NADH + 2 H+ (R03317, EC 1.1.1.336). Catalysed by UDP-N-acetyl-D-mannosaminuronic acid dehydrogenase: Saro_3148.

[Reaction sequence 8 (genes listed for only part of it)]
1) D-Ribulose 5-phosphate => D-Arabinose 5-phosphate. D-Arabinose 5-phosphate <=> D-Ribulose 5-phosphate (R01530, EC 5.3.1.13). Catalysed by arabinose-5-phosphate isomerase: Saro_0727.
2) D-Arabinose 5-phosphate => 3-Deoxy-D-manno-octulosonate 8-phosphate. 3-Deoxy-D-manno-octulosonate 8-phosphate + Orthophosphate <=> Phosphoenolpyruvate + D-Arabinose 5-phosphate + H2O (R03254, EC 2.5.1.55). Catalysed by 2-dehydro-3-deoxyphosphooctonate aldolase (KDO 8-P synthase): Saro_0726.
3) 3-Deoxy-D-manno-octulosonate 8-phosphate => 3-Deoxy-D-manno-octulosonate. Reaction R03350. No gene is listed for this step.
4) 3-Deoxy-D-manno-octulosonate => CMP-3-deoxy-D-manno-octulosonate. CTP + 3-Deoxy-D-manno-octulosonate <=> Diphosphate + CMP-3-deoxy-D-manno-octulosonate (R03351, EC 2.7.7.38). Catalysed by 3-deoxy-manno-octulosonate cytidylyltransferase (CMP-KDO synthetase): Saro_1284.

[Reaction sequence 9 (genes listed for only part of it)]
1) UDP-N-acetyl-alpha-D-glucosamine => UDP-N-acetyl-2-amino-2-deoxy-D-glucuronate. UDP-N-acetyl-alpha-D-glucosamine + 2 NAD+ + H2O <=> UDP-N-acetyl-2-amino-2-deoxy-D-glucuronate + 2 NADH + 2 H+ (R00421, EC 1.1.1.136). Catalysed by UDP-N-acetyl-D-glucosamine/UDP-N-acetyl-D-galactosamine dehydrogenase: Saro_3150.
2) UDP-N-acetyl-2-amino-2-deoxy-D-glucuronate <=> UDP-N-acetyl-D-galactosaminuronic acid. Reaction R08706. No gene is listed for this step.
3) From the substrate of step 1: UDP-N-acetyl-alpha-D-glucosamine <=> UDP-N-acetyl-D-galactosamine. Reaction R00418. No gene is listed for this step.
4) UDP-N-acetyl-D-galactosamine => UDP-N-acetyl-D-galactosaminuronic acid. UDP-N-acetyl-D-galactosamine + 2 NAD+ + H2O <=> UDP-N-acetyl-D-galactosaminuronic acid + 2 NADH + 2 H+ (R06894, EC 1.1.1.-). Catalysed by UDP-N-acetyl-D-glucosamine/UDP-N-acetyl-D-galactosamine dehydrogenase: Saro_3150.

[Reaction sequence 10 (genes listed for only part of it)]
1) 1,6-Anhydro-N-acetyl-beta-muramate => N-Acetylmuramic acid 6-phosphate. Reaction R12755. No gene is listed for this step.
2) N-Acetylmuramic acid 6-phosphate => N-Acetylmuramate. Reaction R11785. No gene is listed for this step.
3) N-Acetylmuramate => N-Acetylmuramic acid alpha-1-phosphate. N-Acetylmuramate + ATP <=> N-Acetylmuramic acid alpha-1-phosphate + ADP (R11024, EC 2.7.1.221). Catalysed by N-acetylmuramate 1-kinase: Saro_2000.
4) N-Acetylmuramic acid alpha-1-phosphate => UDP-N-acetylmuramate. N-Acetylmuramic acid alpha-1-phosphate + UTP <=> UDP-N-acetylmuramate + Diphosphate (R11025, EC 2.7.7.99). Catalysed by N-acetyl-alpha-D-muramate 1-phosphate uridylyltransferase: Saro_1999.

[Further reactions]
* UDP-glucose <=> UDP-alpha-D-galactose (R00291, EC 5.1.3.2). Catalysed by UDP-glucose 4-epimerase: Saro_1618, Saro_3275.
* D-Glucose 1-phosphate => ADP-glucose. ATP + D-Glucose 1-phosphate <=> Diphosphate + ADP-glucose (R00948, EC 2.7.7.27). Catalysed by glucose-1-phosphate adenylyltransferase: Saro_1657.
* GDP-mannose => GDP-D-mannuronate. GDP-mannose + H2O + 2 NAD+ <=> GDP-D-mannuronate + 2 NADH + 2 H+ (R00880, EC 1.1.1.132). Catalysed by GDP-mannose 6-dehydrogenase: Saro_3220.
* alpha-D-Glucose 6-phosphate <=> D-Fructose 6-phosphate (R13199, EC 5.3.1.9). Catalysed by glucose-6-phosphate isomerase: Saro_1809.
* N-Acetyl-D-glucosamine => N-Acetyl-alpha-D-glucosamine 1-phosphate. N-Acetyl-D-glucosamine + ATP <=> N-Acetyl-alpha-D-glucosamine 1-phosphate + ADP (R08968, EC 2.7.1.162, 2.7.1.-). Catalysed by N-acetylmuramate 1-kinase: Saro_2000.
* D-Fructose => D-Fructose 6-phosphate. ATP + D-Fructose <=> ADP + D-Fructose 6-phosphate (R00760, EC 2.7.1.4). Catalysed by fructokinase: Saro_1885.

The pathway described above: Biosynthesis of nucleotide sugars - Novosphingobium aromaticivorans
KEGG pathway nar01250
Class: Pathway map

[Modules complete in this genome]
* UDP-Glc biosynthesis, Glc => UDP-Glc (M00549)
* UDP-Gal biosynthesis, Gal => UDP-Gal (M00554)
* dTDP-L-Rha biosynthesis, Glc-1P => dTDP-L-Rha (M00793)
* UDP-GlcNAc biosynthesis, prokaryotes, Fru-6P => UDP-GlcNAc (M00909)
* UDP-MurNAc biosynthesis, Fru-6P => UDP-MurNAc (M00995)
* UDP-GlcA/GalA biosynthesis, UDP-Glc => UDP-GlcA => UDP-GalA (M00999)
* UDP-ManNAcA biosynthesis, UDP-GlcNAc => UDP-ManNAcA (M01014)
* GDP-Man biosynthesis, Fru-6P => GDP-Man (M01000)
